TCA cycle VII (acetate-producers) in an organism or community that the file does not name
Subsystem of filtered-Reactions.tbl (DriesClose/Validation-PaRMMoSaHN), a genome-scale metabolic model of an organism or community that the file does not name. It holds 9 reactions and 3 genes.

- H2O + Acetyl-CoA + Oxaloacetate → H+ + CoA + Citrate in the cytosol. acetyl-CoA:oxaloacetate C-acetyltransferase (thioester-hydrolysing) (EC 2.3.3.3, 2.3.3.16, 2.3.3.1, 4.1.3.7), encoded by OCPOBL_08480.
- Citrate ⇌ Isocitrate in the cytosol. citrate hydroxymutase (EC 4.2.1.3, 4.2.1.4), encoded by OCPOBL_16570.
- Isocitrate ⇌ H2O + cis-Aconitate in the cytosol. isocitrate hydro-lyase (cis-aconitate-forming) (EC 4.2.1.3, 4.2.1.4), encoded by OCPOBL_16570.
- Citrate ⇌ H2O + cis-Aconitate in the cytosol. citrate hydro-lyase (cis-aconitate-forming) (EC 4.2.1.3, 4.2.1.4), encoded by OCPOBL_16570.
- D-threo-Isocitric acid ⇌ H2O + cis-Aconitate in the cytosol. isocitrate hydro-lyase (cis-aconitate-forming) (EC 4.2.1.3, 4.2.1.4), encoded by OCPOBL_16570.
- D-erythro-Isocitric acid ⇌ H2O + cis-Aconitate in the cytosol. isocitrate hydro-lyase (cis-aconitate-forming) (EC 4.2.1.3, 4.2.1.4), encoded by OCPOBL_16570.
- Citrate ⇌ D-threo-Isocitric acid in the cytosol. citrate hydroxymutase (EC 4.2.1.3, 4.2.1.4), encoded by OCPOBL_16570.
- Citrate ⇌ D-erythro-Isocitric acid in the cytosol. citrate hydroxymutase (EC 4.2.1.3, 4.2.1.4), encoded by OCPOBL_16570.
- L-Malate ⇌ H2O + Fumarate in the cytosol. (S)-malate hydro-lyase (fumarate-forming) (EC 4.2.1.2), encoded by OCPOBL_10285.

Genes: OCPOBL_08480, OCPOBL_10285, OCPOBL_16570